One subsystem of AGORA2 Bacillus licheniformis ATCC 14580, a genome-scale metabolic model of Bacillus licheniformis ATCC 14580, version 2.01: 4 reactions and 3 genes.

1. galactarate dehydratase, EC 4.2.1.42
   D-Galactarate => 5-Dehydro-4-deoxy-D-glucarate + Water  (cytosol)
   Genes: g.649.peg.1563
   MetaNetX MNXR2498

2. 5-Dehydro-4-deoxy-D-glucarate hydro-lyase (decarboxylating), irreversible
   5-Dehydro-4-deoxy-D-glucarate + proton => 2,5-Dioxopentanoate + Carbon dioxide + Water  (cytosol)
   Genes: g.649.peg.1384

3. glucarate dehydratase, EC 4.2.1.40
   D-glucarate(2-) => 5-Dehydro-4-deoxy-D-glucarate + Water  (cytosol)
   Genes: g.649.peg.1367
   MetaNetX MNXR2675

4. D-glucarate hydro-lyase, EC 4.2.1.40
   D-glucarate(2-) => 2-Dehydro-3-deoxy-D-glucarate + Water  (cytosol)
   Genes: g.649.peg.1367
   MetaNetX MNXR17798

Subsystem: Ascorbate and aldarate metabolism